NUCLEOTIDE METABOLISM in an organism or community that the file does not name
Subsystem of reduced_model_S26 (LewisLabUCSD/iCHO3K), a genome-scale metabolic model of an organism or community that the file does not name. It holds 166 reactions and 155 genes.

reaction | equation | compartment | EC | gene rule | PMID
adenylate kinase | atp c10h12n5o13p3 + amp c10h12n5o7p <-> 2 adp c10h12n5o10p2 | cytosol | 2.7.4.3 | Cmpk1 or Ak1 or Ak5 or Ak7 or Ak8 or Ak9 or LOC100774576 | -
adenylate kinase, mitochondrial | atp c10h12n5o13p3 + amp c10h12n5o7p <-> 2 adp c10h12n5o10p2 | mitochondrion | 2.7.4.3 | Ak2 or Ak3 or LOC100774512 or Ak4 | -
adentylate kinase (GTP) | gtp c10h12n5o14p3 + amp c10h12n5o7p <-> adp c10h12n5o10p2 + gdp c10h12n5o11p2 | mitochondrion | 2.7.4.10, 2.7.4.4 | Ak3 | -
adenylate cyclase | atp c10h12n5o13p3 -> diphosphate + camp c10h11n5o6p | cytosol | 4.6.1.1 | Adcy1 or Adcy2 or Adcy3 or Adcy4 or Adcy5 or Adcy6 or Adcy7 or Adcy9 or Adcy10 or LOC113837458 | -
3',5'-cyclic-nucleotide phosphodiesterase | h2o + camp c10h11n5o6p -> amp c10h12n5o7p + H+ | cytosol | 3.1.4.17, 3.1.4.53 | Pde1b or Pde2a or Pde10a or Pde7b or Pde4d or Pde8b or LOC100756511 or Pde4a or Pde8a or Pde7a or Pde1a or Pde4c or Pde3a or Pde4b or Pde1c or Pde3b | -
adenosine kinase, nucleus | atp c10h12n5o13p3 + adenosine -> H+ + adp c10h12n5o10p2 + amp c10h12n5o7p | nucleus | 2.7.1.20, 2.7.1.74 | Adk | -
ADPribose diphosphatase | h2o + adpribose c15h21n5o14p2 -> amp c10h12n5o7p + 2 H+ + alpha-d-ribose 5-phosphate | cytosol | 3.6.1.13 | Nudt5 or Adprm | -
Adenosine monophosphate deaminase | amp c10h12n5o7p + H+ + h2o -> ammonium + imp c10h11n4o8p | cytosol | 3.5.4.17, 3.5.4.6 | Ampd2 or Ampd1 or Ampd3 | -
adenylosuccinate synthase | l-aspartate(1-) + gtp c10h12n5o14p3 + imp c10h11n4o8p -> 2 H+ + phosphate + gdp c10h12n5o11p2 + n6-(1,2-dicarboxyethyl)-amp | cytosol | 6.3.4.4 | Adss2 or Adss1 | -
adenylosuccinate lyase | n6-(1,2-dicarboxyethyl)-amp -> fumarate + amp c10h12n5o7p | cytosol | - | Adsl | -
IMP dehydrogenase | h2o + NAD+ + imp c10h11n4o8p -> H+ + NADH + xanthosine 5'-phosphate | cytosol | 1.1.1.205 | Impdh1 or Impdh2 | -
5'-nucleotidase (XMP) | h2o + xanthosine 5'-phosphate -> phosphate + xanthosine | cytosol | 3.1.3.5 | Nt5c2 or Nt5c or Nt5c1b or Nt5c1a or Nt5c3a or Nt5e | -
purine-nucleoside phosphorylase (Xanthosine) | phosphate + xanthosine <-> alpha-d-ribose 1-phosphate + xanthine | cytosol | 2.4.2.-, 2.4.2.1 | Pnp | -
purine-nucleoside phosphorylase (Adenosine) | phosphate + adenosine <-> adenine + alpha-d-ribose 1-phosphate | cytosol | 2.4.2.1 | Pnp | -
ATP diphosphohydrolase | 2 h2o + atp c10h12n5o13p3 -> 2 H+ + 2 phosphate + amp c10h12n5o7p | extracellular space | 3.6.1.5 | Entpd3 or Entpd2 or Entpd5 or Entpd1 or Entpd6 or Entpd3 | -
ATP diphosphohydrolase | h2o + adp c10h12n5o10p2 -> H+ + phosphate + amp c10h12n5o7p | extracellular space | 3.1.3, 3.1.3.2, 3.6.1.15 | Entpd3 or Entpd2 or Entpd5 or Entpd1 or Entpd6 or Entpd8 | -
3',5'-bisphosphate nucleotidase | h2o + adenosine 3',5'-bismonophosphate -> amp c10h12n5o7p + phosphate | cytosol | 3.1.3.7, 3.1.3.97 | Bpnt1 | -
ATPcytidine 5-phosphotransferase | atp c10h12n5o13p3 + cytidine -> H+ + adp c10h12n5o10p2 + cmp c9h12n3o8p | cytosol | 2.7.1.213, 2.7.1.48 | Uck1 or Uck2 | -
cytidylate kinase (CMP) | atp c10h12n5o13p3 + cmp c9h12n3o8p <-> adp c10h12n5o10p2 + cdp c9h12n3o11p2 | cytosol | 2.7.4.14, 2.7.4.25 | Cmpk1 or Ak9 or Ak7 or Ak8 | -
cytidylate kinase (CMP,dGTP) | dgtp c10h12n5o13p3 + cmp c9h12n3o8p <-> cdp c9h12n3o11p2 + dgdp c10h12n5o10p2 | cytosol | - | Cmpk1 | -
cytidylate kinase (CMP)(GTP) | gtp c10h12n5o14p3 + cmp c9h12n3o8p <-> gdp c10h12n5o11p2 + cdp c9h12n3o11p2 | cytosol | - | Cmpk1 or Ak9 or Ak5 or Ak7 or Ak8 | -
cytidylate kinase (dCMP) | ctp c9h12n3o14p3 + dcmp c9h12n3o7p <-> cdp c9h12n3o11p2 + dcdp c9h12n3o10p2 | cytosol | - | Cmpk1 | -
cytidylate kinase (CMP,CTP) | ctp c9h12n3o14p3 + cmp c9h12n3o8p <-> 2 cdp c9h12n3o11p2 | cytosol | - | Cmpk1 | -
cytidylate kinase (CMP,UTP) | Uridine 5'-triphosphate + cmp c9h12n3o8p <-> udp c9h11n2o12p2 + cdp c9h12n3o11p2 | cytosol | - | Cmpk1 | -
cytidylate kinase (CMP,dATP) | datp c10h12n5o12p3 + cmp c9h12n3o8p <-> cdp c9h12n3o11p2 + dadp c10h12n5o9p2 | cytosol | - | Cmpk1 | -
cytidylate kinase (CMP,dCTP) | cmp c9h12n3o8p + dctp c9h12n3o13p3 <-> cdp c9h12n3o11p2 + dcdp c9h12n3o10p2 | cytosol | - | Cmpk1 | -
nucleoside-diphosphate kinase (ATP:CDP) | atp c10h12n5o13p3 + cdp c9h12n3o11p2 <-> adp c10h12n5o10p2 + ctp c9h12n3o14p3 | cytosol | 2.7.4.6 | LOC100765627 or Nme7 or Nme3 or Ak9 | -
Dna-Directed Rna Polymerase | 0.18 atp c10h12n5o13p3 + 0.34 gtp c10h12n5o14p3 + 0.3 ctp c9h12n3o14p3 + 0.18 Uridine 5'-triphosphate -> diphosphate + rna | cytosol | - | LOC100766101 or Polr3b or Ripor1 or Polr2b or Polr3e or Polr1h or Polr1a or Tut7 or LOC100773010 or Polr2e or Polrmt or Polr2f or Polr2c or LOC100765719 or Polr3g or Papolg or Polr3gl or Polr1b or Polr3f or Tut4 or Polr1e or Polr2d or Polr2k or Polr3a or Tut1 or LOC100765374 or Polr2h or Tent2 or Polr2g or Polr3d or Polr1c or LOC100761930 or Nqo1 or Polr2a or Polr3c or Polr1d or Papolb | -
Exodeoxyribonuclease Iii | h2o + rna -> 0.18 amp c10h12n5o7p + 0.18 ump c9h11n2o9p + 0.3 cmp c9h12n3o8p + 0.34 gmp c10h12n5o8p | cytosol | - | Rad1 or Rad9a or Trex2 or Trex1 | -
dUTP:cytidine 5-phosphotransferase | cytidine + dutp c9h11n2o14p3 <-> H+ + cmp c9h12n3o8p + dudp c9h11n2o11p2 | cytosol | - | Uck1 or Uck2 | -
nucleoside-diphosphatase (dUDP) | h2o + dudp c9h11n2o11p2 -> H+ + phosphate + dump c9h11n2o8p | cytosol | 3.6.1.23 | Dtymk | -
thymidylate synthase | 5,10-methylenetetrahydrofolate + dump c9h11n2o8p -> 7,8-dihydrofolate + dtmp c10h13n2o8p | cytosol | 2.1.1.45 | Tyms | -
2-deoxynucleoside 5-phosphate N-hydrolase | 2 h2o + dtmp c10h13n2o8p -> d-ribitol 5-phosphate + thymine c5h6n2o2 | cytosol | - | Dnph1 | -
dTMP kinase | atp c10h12n5o13p3 + dtmp c10h13n2o8p <-> adp c10h12n5o10p2 + dtdp c10h13n2o11p2 | cytosol | 2.7.4.12, 2.7.4.13, 2.7.4.9 | Dtymk | -
nucleoside-diphosphate kinase (ATP:dTDP) | atp c10h12n5o13p3 + dtdp c10h13n2o11p2 <-> adp c10h12n5o10p2 + dttp c10h13n2o14p3 | cytosol | 2.7.4.6 | LOC100765627 or Nme7 or Nme3 or Ak9 | -
dTTP diphosphatase | h2o + dttp c10h13n2o14p3 -> H+ + diphosphate + dtmp c10h13n2o8p | cytosol | - | Dctpp1 | -
uridylate kinase (dUMP) | atp c10h12n5o13p3 + dump c9h11n2o8p <-> adp c10h12n5o10p2 + dudp c9h11n2o11p2 | cytosol | - | Cmpk1 or Dtymk | -
Nucleoside-diphosphate kinase (ATP:dUDP) | atp c10h12n5o13p3 + dudp c9h11n2o11p2 <-> adp c10h12n5o10p2 + dutp c9h11n2o14p3 | cytosol | 2.7.4.6 | LOC100765627 or Nme7 or Nme3 or Ak9 | -
dUTP:uridine 5-phosphotransferase Pyrimidine metabolism EC:2.7.1.48 | dutp c9h11n2o14p3 + uridine <-> H+ + ump c9h11n2o9p + dudp c9h11n2o11p2 | cytosol | - | Uck2 or Uck1 or Uckl1 | -
UMP kinase | atp c10h12n5o13p3 + ump c9h11n2o9p <-> adp c10h12n5o10p2 + udp c9h11n2o12p2 | cytosol | 2.7.4.14, 2.7.4.22, 2.7.4.4 | Cmpk1 | -
cytidylate kinase (dCMP,UTP) | Uridine 5'-triphosphate + dcmp c9h12n3o7p <-> udp c9h11n2o12p2 + dcdp c9h12n3o10p2 | cytosol | - | Cmpk1 | -
cytidylate kinase (dCMP,dGTP) | dgtp c10h12n5o13p3 + dcmp c9h12n3o7p <-> dgdp c10h12n5o10p2 + dcdp c9h12n3o10p2 | cytosol | - | Cmpk1 | -
cytidylate kinase (dCMP,dCTP) | dctp c9h12n3o13p3 + dcmp c9h12n3o7p <-> 2 dcdp c9h12n3o10p2 | cytosol | - | Cmpk1 | -
cytidylate kinase (dCMP,dATP) | datp c10h12n5o12p3 + dcmp c9h12n3o7p <-> dadp c10h12n5o9p2 + dcdp c9h12n3o10p2 | cytosol | - | Cmpk1 | -
adenylate kinase (d form) | datp c10h12n5o12p3 + damp c10h12n5o6p <-> 2 dadp c10h12n5o9p2 | cytosol | - | Cmpk1 or Ak5 | -
deoxyadenylate kinase | atp c10h12n5o13p3 + damp c10h12n5o6p <-> adp c10h12n5o10p2 + dadp c10h12n5o9p2 | cytosol | - | Cmpk1 or Ak1 or Ak5 or Ak7 or Ak8 or Ak9 | -
deoxyadenylate kinase (GTP) | gtp c10h12n5o14p3 + damp c10h12n5o6p <-> gdp c10h12n5o11p2 + dadp c10h12n5o9p2 | cytosol | - | Cmpk1 | -
Nucleoside-diphosphate kinase (ATP:dADP) | atp c10h12n5o13p3 + dadp c10h12n5o9p2 <-> adp c10h12n5o10p2 + datp c10h12n5o12p3 | cytosol | 2.7.4.6 | LOC100765627 or Nme7 or Nme3 or Ak9 | -
dATP diphosphatase | h2o + datp c10h12n5o12p3 -> H+ + diphosphate + damp c10h12n5o6p | cytosol | - | Dctpp1 | -
2-deoxynucleoside 5-phosphate N-hydrolase | 2 h2o + damp c10h12n5o6p -> adenine + d-ribitol 5-phosphate | cytosol | - | Dnph1 | -
5'-nucleotidase (dAMP) | h2o + damp c10h12n5o6p -> phosphate + deoxyadenosine | cytosol | 3.1.3.5, 3.1.3.89 | Nt5c2 or Nt5c or Nt5c1b or Nt5c1a or Nt5c3a or Nt5e | -
Deoxyadenosine deaminase | H+ + h2o + deoxyadenosine -> ammonium + deoxyinosine | cytosol | 3.5.4.4 | Ada | -
deoxyadenosine kinase | atp c10h12n5o13p3 + deoxyadenosine -> H+ + adp c10h12n5o10p2 + damp c10h12n5o6p | cytosol | 2.7.1.145, 2.7.1.74, 2.7.1.76 | Adk | -
UMP kinase (dATP) | datp c10h12n5o12p3 + ump c9h11n2o9p <-> udp c9h11n2o12p2 + dadp c10h12n5o9p2 | cytosol | - | Cmpk1 | -
nucleoside-diphosphate kinase (ATP:UDP) | atp c10h12n5o13p3 + udp c9h11n2o12p2 <-> adp c10h12n5o10p2 + Uridine 5'-triphosphate | cytosol | 2.7.4.6 | LOC100765627 or Nme7 or Nme3 or Ak9 | -
CTP synthase (NH4) | atp c10h12n5o13p3 + ammonium + Uridine 5'-triphosphate -> 2 H+ + phosphate + adp c10h12n5o10p2 + ctp c9h12n3o14p3 | cytosol | 6.3.4.2 | Ctps1 or Ctps2 | -
UMP kinase (CTP) | ctp c9h12n3o14p3 + ump c9h11n2o9p <-> udp c9h11n2o12p2 + cdp c9h12n3o11p2 | cytosol | - | Cmpk1 | -
ribonucleoside-diphosphate reductase (CDP) | reduced thioredoxin + cdp c9h12n3o11p2 -> h2o + oxidized thioredoxin + dcdp c9h12n3o10p2 | cytosol | 1.17.4.1 | Rrm1 and (Rrm2b or Rrm2) | -
cytidylate kinase (dCMP) | atp c10h12n5o13p3 + dcmp c9h12n3o7p <-> adp c10h12n5o10p2 + dcdp c9h12n3o10p2 | cytosol | 2.7.4.13, 2.7.4.14, 2.7.4.25 | Cmpk1 or Ak9 or Ak7 or Ak8 | -
cytidylate kinase (dCMP)(GTP) | gtp c10h12n5o14p3 + dcmp c9h12n3o7p <-> gdp c10h12n5o11p2 + dcdp c9h12n3o10p2 | cytosol | - | Cmpk1 or Ak5 or Ak7 or Ak8 | -
nucleoside-diphosphatase (dCDP) | h2o + dcdp c9h12n3o10p2 -> H+ + phosphate + dcmp c9h12n3o7p | cytosol | 3.6.1.12, 3.6.1.6 | Dctpp1 | -
2-deoxynucleoside 5-phosphate N-hydrolase | 2 h2o + dcmp c9h12n3o7p -> d-ribitol 5-phosphate + cytosine | cytosol | - | Dnph1 | -
nucleoside-diphosphate kinase (ATP:dCDP) | atp c10h12n5o13p3 + dcdp c9h12n3o10p2 <-> adp c10h12n5o10p2 + dctp c9h12n3o13p3 | cytosol | 2.7.4.6 | LOC100765627 or Nme7 or Nme3 or Ak9 | -
dCTP diphosphatase | h2o + dctp c9h12n3o13p3 -> H+ + diphosphate + dcmp c9h12n3o7p | cytosol | - | Dctpp1 | -
UMP kinase (dCTP) | ump c9h11n2o9p + dctp c9h12n3o13p3 <-> udp c9h11n2o12p2 + dcdp c9h12n3o10p2 | cytosol | - | Cmpk1 | -
ribonucleoside-diphosphate reductase (UDP) | reduced thioredoxin + udp c9h11n2o12p2 -> h2o + oxidized thioredoxin + dudp c9h11n2o11p2 | cytosol | 1.17.4.1 | Rrm1 and (Rrm2b or Rrm2) | -
thioredoxin reductase (NADPH) | H+ + NADPH + oxidized thioredoxin -> NADP+ + reduced thioredoxin | cytosol | 1.6.4.5, 1.8.1.9 | Txnrd1 or Txnrd3 | -
ribonucleoside-diphosphate reductase (ADP) | adp c10h12n5o10p2 + reduced thioredoxin -> h2o + oxidized thioredoxin + dadp c10h12n5o9p2 | cytosol | 1.17.4.1 | Rrm1 and (Rrm2b or Rrm2) | -
UMP kinase (UTP) | Uridine 5'-triphosphate + ump c9h11n2o9p <-> 2 udp c9h11n2o12p2 | cytosol | - | Cmpk1 | -
UMP kinase (GTP) | gtp c10h12n5o14p3 + ump c9h11n2o9p <-> gdp c10h12n5o11p2 + udp c9h11n2o12p2 | cytosol | - | Cmpk1 | -
UMP kinase (dGTP) | dgtp c10h12n5o13p3 + ump c9h11n2o9p <-> udp c9h11n2o12p2 + dgdp c10h12n5o10p2 | cytosol | - | Cmpk1 | -
deoxyguanylate kinase (dGMP:ATP) | atp c10h12n5o13p3 + dgmp c10h12n5o7p <-> adp c10h12n5o10p2 + dgdp c10h12n5o10p2 | cytosol | 2.7.4.12, 2.7.4.13, 2.7.4.8 | Guk1 | -
Nucleoside-diphosphate kinase (ATP:dGDP) | atp c10h12n5o13p3 + dgdp c10h12n5o10p2 <-> adp c10h12n5o10p2 + dgtp c10h12n5o13p3 | cytosol | 2.7.4.6 | LOC100765627 or Nme7 or Nme3 or Ak9 | -
guanylate kinase (GMP:ATP) | atp c10h12n5o13p3 + gmp c10h12n5o8p <-> adp c10h12n5o10p2 + gdp c10h12n5o11p2 | cytosol | 2.7.4.8 | Guk1 | -
GMP reductase | 2 H+ + NADPH + gmp c10h12n5o8p -> ammonium + NADP+ + imp c10h11n4o8p | cytosol | 1.7.1.7 | Gmpr2 or Gmpr | -
5'-nucleotidase (GMP) | h2o + gmp c10h12n5o8p -> phosphate + guanosine | cytosol | 3.1.3.5 | Nt5c2 or Nt5c or Nt5c1b or Nt5c1a or Nt5c3a or Nt5e | -
cytidine kinase (GTP) | gtp c10h12n5o14p3 + cytidine -> H+ + gdp c10h12n5o11p2 + cmp c9h12n3o8p | cytosol | 2.7.1.213, 2.7.1.48 | Uck1 or Uck2 | -
cytidine kinase (ATP), mitochondrial | atp c10h12n5o13p3 + cytidine -> H+ + adp c10h12n5o10p2 + cmp c9h12n3o8p | mitochondrion | 2.7.1.213, 2.7.1.48 | - | -
cytidylate kinase (CMP),mitochondrial | atp c10h12n5o13p3 + cmp c9h12n3o8p <-> adp c10h12n5o10p2 + cdp c9h12n3o11p2 | mitochondrion | 2.7.4.14, 2.7.4.25 | Cmpk2 | -
nucleoside-diphosphate kinase (ATP:CDP), mitochondrial | atp c10h12n5o13p3 + cdp c9h12n3o11p2 <-> adp c10h12n5o10p2 + ctp c9h12n3o14p3 | mitochondrion | 2.7.4.6 | Nme6 or Nme4 or Nme3 | -
cytidylate kinase (CMP,dGTP),nuclear | dgtp c10h12n5o13p3 + cmp c9h12n3o8p <-> cdp c9h12n3o11p2 + dgdp c10h12n5o10p2 | nucleus | - | Cmpk1 | -
cytidylate kinase (CMP),nuclear | atp c10h12n5o13p3 + cmp c9h12n3o8p <-> adp c10h12n5o10p2 + cdp c9h12n3o11p2 | nucleus | 2.7.4.14, 2.7.4.25 | Cmpk1 or Ak9 or Ak7 or Ak8 | -
cytidylate kinase (CMP),nuclear | gtp c10h12n5o14p3 + cmp c9h12n3o8p <-> cdp c9h12n3o11p2 + gdp c10h12n5o11p2 | nucleus | - | Cmpk1 or Ak9 or Ak5 or Ak8 | -
cytidylate kinase (dCMP,CTP),nuclear | ctp c9h12n3o14p3 + dcmp c9h12n3o7p <-> cdp c9h12n3o11p2 + dcdp c9h12n3o10p2 | nucleus | - | Cmpk1 | -
cytidylate kinase (CMP,CTP),nuclear | ctp c9h12n3o14p3 + cmp c9h12n3o8p <-> 2 cdp c9h12n3o11p2 | nucleus | - | Cmpk1 | -
cytidylate kinase (CMP,UTP),nuclear | Uridine 5'-triphosphate + cmp c9h12n3o8p <-> cdp c9h12n3o11p2 + udp c9h11n2o12p2 | nucleus | - | Cmpk1 | -
cytidylate kinase (CMP,dATP),nuclear | datp c10h12n5o12p3 + cmp c9h12n3o8p <-> cdp c9h12n3o11p2 + dadp c10h12n5o9p2 | nucleus | - | Cmpk1 | -
cytidylate kinase (CMP,dCTP),nuclear | dctp c9h12n3o13p3 + cmp c9h12n3o8p <-> cdp c9h12n3o11p2 + dcdp c9h12n3o10p2 | nucleus | - | Cmpk1 | -
UMP kinase (CTP),nuclear | ctp c9h12n3o14p3 + ump c9h11n2o9p <-> cdp c9h12n3o11p2 + udp c9h11n2o12p2 | nucleus | - | Cmpk1 | -
cytidylate kinase (dCMP,CTP),nuclear | Uridine 5'-triphosphate + dcmp c9h12n3o7p <-> dcdp c9h12n3o10p2 + udp c9h11n2o12p2 | nucleus | - | Cmpk1 | -
cytidylate kinase (dCMP,dGTP),nuclear | dgtp c10h12n5o13p3 + dcmp c9h12n3o7p <-> dgdp c10h12n5o10p2 + dcdp c9h12n3o10p2 | nucleus | - | Cmpk1 | -
cytidylate kinase (dCMP,dCTP),nuclear | dctp c9h12n3o13p3 + dcmp c9h12n3o7p <-> 2 dcdp c9h12n3o10p2 | nucleus | - | Cmpk1 | -
cytidylate kinase (dCMP,dATP),nuclear | datp c10h12n5o12p3 + dcmp c9h12n3o7p <-> dcdp c9h12n3o10p2 + dadp c10h12n5o9p2 | nucleus | - | Cmpk1 | -
UMP kinase (dATP),nuclear | datp c10h12n5o12p3 + ump c9h11n2o9p <-> dadp c10h12n5o9p2 + udp c9h11n2o12p2 | nucleus | - | Cmpk1 | -
UMP kinase (UTP),nuclear | ump c9h11n2o9p + Uridine 5'-triphosphate <-> 2 udp c9h11n2o12p2 | nucleus | - | Cmpk1 | -
UMP kinase (GTP),nuclear | gtp c10h12n5o14p3 + ump c9h11n2o9p <-> udp c9h11n2o12p2 + gdp c10h12n5o11p2 | nucleus | - | Cmpk1 | -
UMP kinase (dCTP),nuclear | dctp c9h12n3o13p3 + ump c9h11n2o9p <-> dcdp c9h12n3o10p2 + udp c9h11n2o12p2 | nucleus | - | Cmpk1 | -
cytidylate kinase (dCMP),nuclear | atp c10h12n5o13p3 + dcmp c9h12n3o7p <-> adp c10h12n5o10p2 + dcdp c9h12n3o10p2 | nucleus | 2.7.4.13, 2.7.4.14, 2.7.4.25 | Cmpk1 or Ak9 or Ak7 or Ak8 | -
cytidylate kinase (dCMP,GTP),nuclear | gtp c10h12n5o14p3 + dcmp c9h12n3o7p <-> dcdp c9h12n3o10p2 + gdp c10h12n5o11p2 | nucleus | - | Cmpk1 or Ak5 or Ak8 | -
UMP kinase (dGTP),nuclear | dgtp c10h12n5o13p3 + ump c9h11n2o9p <-> dgdp c10h12n5o10p2 + udp c9h11n2o12p2 | nucleus | - | Cmpk1 | -
UMP kinase, nuclear | atp c10h12n5o13p3 + ump c9h11n2o9p <-> adp c10h12n5o10p2 + udp c9h11n2o12p2 | nucleus | 2.7.4.14, 2.7.4.22, 2.7.4.4 | Cmpk1 | -
Deoxyadenosine deaminase, extracellular | H+ + h2o + deoxyadenosine -> ammonium + deoxyinosine | extracellular space | 3.5.4.4 | Ada | -
deoxycytidine kinase, mitochondrial | atp c10h12n5o13p3 + deoxycytidine -> H+ + adp c10h12n5o10p2 + dcmp c9h12n3o7p | mitochondrion | - | Tk2 | -
cytidylate kinase (dCMP),mitochondrial | atp c10h12n5o13p3 + dcmp c9h12n3o7p <-> adp c10h12n5o10p2 + dcdp c9h12n3o10p2 | mitochondrion | 2.7.4.13, 2.7.4.14, 2.7.4.25 | Cmpk2 | -
nucleoside-diphosphate kinase (ATP:dCDP), mitochondrial | atp c10h12n5o13p3 + dcdp c9h12n3o10p2 <-> adp c10h12n5o10p2 + dctp c9h12n3o13p3 | mitochondrion | 2.7.4.6 | Nme6 or Nme4 or Nme3 | -
dCTP diphosphatase, mitochondrial | h2o + dctp c9h12n3o13p3 -> H+ + diphosphate + dcmp c9h12n3o7p | mitochondrion | 3.6.1.12, 3.6.1.65, 3.6.1.9 | Dctpp1 | -
dCTP diphosphatase, nuclear | dctp c9h12n3o13p3 + h2o -> H+ + diphosphate + dcmp c9h12n3o7p | nucleus | 3.6.1.12, 3.6.1.65, 3.6.1.9 | Dctpp1 | -
deoxyguanosine kinase | atp c10h12n5o13p3 + deoxyguanosine -> H+ + adp c10h12n5o10p2 + dgmp c10h12n5o7p | mitochondrion | 2.7.1.113, 2.7.1.145, 2.7.1.74 | Dguok | -
deoxyguanylate kinase (dGMP:dATP) (mitochondrial) | datp c10h12n5o12p3 + dgmp c10h12n5o7p <-> dadp c10h12n5o9p2 + dgdp c10h12n5o10p2 | mitochondrion | - | - | -
nucleoside-diphosphate kinase (ATP:dADP), mitochondrial | atp c10h12n5o13p3 + dadp c10h12n5o9p2 <-> adp c10h12n5o10p2 + datp c10h12n5o12p3 | mitochondrion | 2.7.4.6 | Nme6 or Nme4 or Nme3 | -
nucleoside-diphosphate kinase (ATP:dGDP), mitochondrial | atp c10h12n5o13p3 + dgdp c10h12n5o10p2 <-> adp c10h12n5o10p2 + dgtp c10h12n5o13p3 | mitochondrion | 2.7.4.6 | Nme6 or Nme4 or Nme3 | -
dTTP diphosphatase, nuclear | dttp c10h13n2o14p3 + h2o -> H+ + diphosphate + DTMP | nucleus | 3.6.1.19, 3.6.1.9 | Dctpp1 | -
deoxyuridine kinase (ATP:Deoxyuridine) | atp c10h12n5o13p3 + deoxyuridine -> H+ + adp c10h12n5o10p2 + dump c9h11n2o8p | cytosol | 2.7.1.145, 2.7.1.21 | Tk1 or Tk2 | -
guanosine kinase (mitochondrial) | atp c10h12n5o13p3 + guanosine -> H+ + adp c10h12n5o10p2 + gmp(3-) | mitochondrion | 2.7.1.73 | - | -
guanylate kinase (GMP:ATP), mitochondrial | atp c10h12n5o13p3 + gmp(3-) <-> adp c10h12n5o10p2 + gdp c10h12n5o11p2 | mitochondrion | 2.7.4.8 | Guk1 | -
guanylate cyclase | gtp c10h12n5o14p3 -> diphosphate + 3',5'-cyclic gmp | cytosol | 4.6.1.1, 4.6.1.2 | LOC100750501 or Npr1 or Gucy2d or LOC100755503 or Gucy2c or Npr2 or Npr3 or ((Gucy1a2 or Gucy1a1) and (Gucy1b1 or LOC100752832)) | -
Nucleoside-Triphosphate Diphosphatase | h2o + atp c10h12n5o13p3 -> H+ + amp c10h12n5o7p + diphosphate | mitochondrion | - | Itpa | -
Exodeoxyribonuclease Iii | h2o + DNA -> 0.2 dgmp c10h12n5o7p + 0.3 dtmp c10h13n2o8p + 0.3 damp c10h12n5o6p + 0.2 dcmp c9h12n3o7p | cytosol | - | Rad1 or Rad9a or Trex2 or Trex1 | -
2-deoxynucleoside 5-phosphate N-hydrolase | 2 h2o + dgmp c10h12n5o7p -> d-ribitol 5-phosphate + guanine | cytosol | - | Dnph1 | -
5'-nucleotidase (dGMP) | h2o + dgmp c10h12n5o7p -> phosphate + deoxyguanosine | cytosol | 3.1.3.5, 3.1.3.89 | Nt5c2 or Nt5c or Nt5c1b or Nt5c1a or Nt5c3a or Nt5e | -
deoxyguanosine kinase | atp c10h12n5o13p3 + deoxyguanosine -> H+ + adp c10h12n5o10p2 + dgmp c10h12n5o7p | cytosol | - | Dguok | -
Inosine diphosphate phosphatase - EC 3.6.1.64 | h2o + didp; 2'-deoxyinosine-5'-diphosphate(3-) <-> H+ + phosphate + dimp c10h12n4o7p | cytosol | - | Nudt16 or LOC100769259 | -
insosine kinase, mitochondrial | atp c10h12n5o13p3 + inosine -> H+ + adp c10h12n5o10p2 + IMP | mitochondrion | 2.7.1.73 | - | -
nucleoside-diphosphatase (IDP), extracellular | h2o + idp c10h11n4o11p2 -> H+ + phosphate + imp c10h11n4o8p | extracellular space | 3.6.1.5, 3.6.1.6, 3.6.1.64 | Cant1 or Entpd1 or Entpd8 or Entpd3 | -
nucleoside-diphosphatase (GDP), extracellular | h2o + gdp c10h12n5o11p2 -> H+ + phosphate + gmp c10h12n5o8p | extracellular space | 3.6.1.42, 3.6.1.5, 3.6.1.6 | Cant1 or Entpd1 or Entpd8 or Entpd3 | -
5'-nucleotidase (GMP), extracellular | h2o + gmp c10h12n5o8p -> phosphate + guanosine | extracellular space | 3.1.3.5 | Nt5e or Nt5c | -
nucleoside-diphosphatase (GDP), Golgi apparatus | gdp c10h12n5o11p2 + h2o -> H+ + gmp c10h12n5o8p + phosphate | Golgi apparatus | 3.6.1.42, 3.6.1.5, 3.6.1.6 | Entpd4 | -
nucleoside-diphosphatase (UDP), endoplasmic reticulum | h2o + udp c9h11n2o12p2 -> H+ + phosphate + ump c9h11n2o9p | endoplasmic reticulum | 3.1.3.2, 3.6.1.5, 3.6.1.6 | Entpd4 or Cant1 or Entpd5 | -
nucleoside-diphosphatase (UDP), Golgi apparatus | udp c9h11n2o12p2 + h2o -> H+ + phosphate + ump c9h11n2o9p | Golgi apparatus | 3.1.3.2, 3.6.1.5, 3.6.1.6 | Entpd4 | -
nucleoside-diphosphatase (UTP), extracellular | h2o + Uridine 5'-triphosphate -> H+ + phosphate + udp c9h11n2o12p2 | extracellular space | 3.1.3.2, 3.6.1.15, 3.6.1.39 | Cant1 or Entpd1 or Entpd8 or Entpd3 | -
nucleoside-diphosphatase (UDP), extracellular | h2o + udp c9h11n2o12p2 -> H+ + phosphate + ump c9h11n2o9p | extracellular space | 3.1.3.2, 3.6.1.5, 3.6.1.6 | Cant1 or Entpd1 or Entpd8 or Entpd3 | -
nucleoside-diphosphate kinase (ATP:GDP) | atp c10h12n5o13p3 + gdp c10h12n5o11p2 <-> adp c10h12n5o10p2 + gtp c10h12n5o14p3 | cytosol | 2.7.4.6 | LOC100765627 or Nme7 or Nme3 or Ak9 | -
nucleoside-diphosphate kinase (ATP:dIDP) | atp c10h12n5o13p3 + didp; 2'-deoxyinosine-5'-diphosphate(3-) <-> adp c10h12n5o10p2 + ditp(4-) | cytosol | 2.7.4.6 | LOC100765627 or Nme7 or Nme3 or Ak9 | -
Nucleoside triphosphate pyrophosphorylase (ditp) | h2o + ditp(4-) -> H+ + diphosphate + dimp c10h12n4o7p | cytosol | 3.6.1.-, 3.6.1.66 | Itpa | -
nucleoside-diphosphate kinase (ATP:dIDP), mitochondrial | atp c10h12n5o13p3 + didp; 2'-deoxyinosine-5'-diphosphate(3-) <-> adp c10h12n5o10p2 + ditp(4-) | mitochondrion | 2.7.4.6 | Nme6 or Nme4 or Nme3 | -
nucleoside-diphosphate kinase (ATP:GDP), mitochondrial | atp c10h12n5o13p3 + gdp c10h12n5o11p2 <-> adp c10h12n5o10p2 + gtp c10h12n5o14p3 | mitochondrion | 2.7.4.6 | Nme6 or Nme4 or Nme3 | -
nucleoside-diphosphate kinase (ATP:UDP), mitochondrial | atp c10h12n5o13p3 + UDP <-> adp c10h12n5o10p2 + Uridine 5'-triphosphate | mitochondrion | 2.7.4.6 | Nme6 or Nme4 or Nme3 | -
nucleoside-diphosphate kinase (ATP:dTDP), mitochondrial | atp c10h12n5o13p3 + dtdp c10h13n2o11p2 <-> adp c10h12n5o10p2 + dttp c10h13n2o14p3 | mitochondrion | 2.7.4.6 | Nme6 or Nme4 or Nme3 | -
dTTP diphosphatase, mitochondrial | h2o + dttp c10h13n2o14p3 -> H+ + diphosphate + dtmp c10h13n2o8p | mitochondrion | 3.6.1.19, 3.6.1.9 | Dctpp1 | -
nucleoside-diphosphate kinase (ATP:dUDP), nuclear | atp c10h12n5o13p3 + dudp c9h11n2o11p2 <-> adp c10h12n5o10p2 + dutp c9h11n2o14p3 | nucleus | 2.7.4.6 | LOC100765914 or Ak9 | -
dUTP diphosphatase, nuclear | h2o + dutp c9h11n2o14p3 -> H+ + diphosphate + dump c9h11n2o8p | nucleus | 3.6.1.-, 3.6.1.23, 3.6.1.9 | Dut | -
nucleoside-diphosphate kinase (ATP:IDP), mitochondrial | atp c10h12n5o13p3 + idp(3-) <-> adp c10h12n5o10p2 + itp(3-) | mitochondrion | 2.7.4.6 | Nme6 or Nme4 or Nme3 | -
5'-nucleotidase (UMP), mitochondrial | h2o + ump(2-) -> phosphate + uridine | mitochondrion | 3.1.3.5 | Nt5m | -
5'-nucleotidase (CMP), extracellular | h2o + cmp c9h12n3o8p -> cytidine + phosphate | extracellular space | 3.1.3.5, 3.1.3.91 | Nt5e or Nt5c | -
5'-nucleotidase (AMP) | amp c10h12n5o7p + h2o -> phosphate + adenosine | cytosol | 3.1.3.5 | Nt5c2 or Nt5c1b or Nt5c or Nt5c1a or Nt5c3a | -
adenosine kinase | atp c10h12n5o13p3 + adenosine -> amp c10h12n5o7p + H+ + adp c10h12n5o10p2 | cytosol | 2.7.1.20, 2.7.1.74 | Adk | -
5'-nucleotidase (AMP), extracellular | h2o + amp c10h12n5o7p -> adenosine + phosphate | extracellular space | 3.1.3.5 | Nt5e or Nt5c | -
nucleoside-triphosphatase (GTP) | h2o + gtp c10h12n5o14p3 -> H+ + phosphate + gdp c10h12n5o11p2 | extracellular space | 3.6.1.15, 3.6.1.5, 3.6.5.1 | Cant1 or Entpd1 or Entpd8 or Entpd3 or Ntpcr | -
hypoxanthine dehydrogenase | h2o + NAD+ + hypoxanthine -> H+ + NADH + xanthine | cytosol | - | Xdh | -
sulfate adenylyltransferase | atp c10h12n5o13p3 + H+ + sulfate -> diphosphate + adenosine 5'-phosphosulfate | cytosol | 2.7.7.4 | Papss2 or LOC100762413 | -
adenylyl-sulfate kinase | atp c10h12n5o13p3 + adenosine 5'-phosphosulfate -> H+ + adp c10h12n5o10p2 + 3'-phosphoadenosine 5'-phosphosulfate; (2r,3s,4r,5r)-5-(6-amino-9h-purin-9-yl)-4-hydroxy-2-({[(sulfonatooxy)phosphinato]oxy}methyl)oxolan-3-yl phosphate | cytosol | 2.7.1.25 | Papss2 or LOC100762413 | -
3',5'-bisphosphate nucleotidase (paps) | h2o + 3'-phosphoadenosine 5'-phosphosulfate; (2r,3s,4r,5r)-5-(6-amino-9h-purin-9-yl)-4-hydroxy-2-({[(sulfonatooxy)phosphinato]oxy}methyl)oxolan-3-yl phosphate -> phosphate + adenosine 5'-phosphosulfate | cytosol | 3.1.3.7 | Bpnt1 | -
sulfate adenylyltransferase, nuclear | H+ + atp c10h12n5o13p3 + sulfate -> diphosphate + 5'-adenylyl sulfate(2-) | nucleus | 2.7.7.4 | LOC100762413 or Papss2 | -
adenylyl-sulfate kinase, nuclear | atp c10h12n5o13p3 + 5'-adenylyl sulfate(2-) -> H+ + adp c10h12n5o10p2 + 3'-phosphoadenosine 5'-phosphosulfate; (2r,3s,4r,5r)-5-(6-amino-9h-purin-9-yl)-4-hydroxy-2-({[(sulfonatooxy)phosphinato]oxy}methyl)oxolan-3-yl phosphate | nucleus | 2.7.1.25 | LOC100762413 or Papss2 | -
thymidine kinase (ATP:thymidine) | atp c10h12n5o13p3 + thymidine c10h14n2o5 -> H+ + adp c10h12n5o10p2 + dtmp c10h13n2o8p | cytosol | 2.7.1.145, 2.7.1.21 | Tk2 or Tk1 | -
thymidine kinase (ATP:thymidine) | atp c10h12n5o13p3 + thymidine c10h14n2o5 -> H+ + adp c10h12n5o10p2 + dtmp c10h13n2o8p | mitochondrion | 2.7.1.145, 2.7.1.21 | Tk2 | -
thioredoxin reductase (NADPH) | H+ + NADPH + oxidized thioredoxin -> NADP+ + reduced thioredoxin | mitochondrion | 1.6.4.5, 1.8.1.9 | Txnrd3 or Txnrd2 | -
UDP-D-glucuronate decarboxylase, Golgi apparatus | H+ + udp-d-glucuronate -> udp-d-xylose + co2 | Golgi apparatus | 4.1.1.35 | Uxs1 | -
UMP Kinase, mitochondrial | atp c10h12n5o13p3 + ump(2-) <-> adp c10h12n5o10p2 + UDP | mitochondrion | 2.7.4.14, 2.7.4.22, 2.7.4.4 | Cmpk2 | -
deoxyuridine kinase (ATP:Deoxyuridine), mitochondrial | atp c10h12n5o13p3 + deoxyuridine -> H+ + adp c10h12n5o10p2 + dump c9h11n2o8p | mitochondrion | 2.7.1.145, 2.7.1.21 | Tk2 | -
5'-nucleotidase (dUMP),mitochondrial | h2o + dump c9h11n2o8p -> phosphate + deoxyuridine | mitochondrion | 3.1.3.5, 3.1.3.89 | Nt5m | -
uridylate kinase (dUMP), mitochondrial | atp c10h12n5o13p3 + dump c9h11n2o8p <-> adp c10h12n5o10p2 + dudp c9h11n2o11p2 | mitochondrion | 2.7.4.13, 2.7.4.4, 2.7.4.9 | Cmpk2 or Dtymk | -
nucleoside-diphosphate kinase (ATP:dUDP), mitochondrial | atp c10h12n5o13p3 + dudp c9h11n2o11p2 <-> adp c10h12n5o10p2 + dutp c9h11n2o14p3 | mitochondrion | 2.7.4.6 | Nme6 or Nme4 or Nme3 | -
dUTP diphosphatase | h2o + dutp c9h11n2o14p3 -> H+ + diphosphate + dump c9h11n2o8p | mitochondrion | 3.6.1.-, 3.6.1.23, 3.6.1.9 | Dut or Itpa | -
nucleoside-diphosphate kinase (ATP:IDP) | atp c10h12n5o13p3 + idp c10h11n4o11p2 <-> adp c10h12n5o10p2 + itp c10h11n4o14p3 | cytosol | 2.7.4.6 | LOC100765627 or Nme7 or Nme3 or Ak9 | -
uridine kinase (ITP:Uridine) | itp c10h11n4o14p3 + uridine -> H+ + idp c10h11n4o11p2 + ump c9h11n2o9p | cytosol | 2.7.1.48 | Uck1 or Uck2 | -